Pathway: Nicotinate and nicotinamide metabolism - Brucella suis ZW046
KEGG pathway bsg00760
Organism: Brucella suis ZW046 (Prokaryotes > Bacteria > Alphaproteobacteria > Brucella)
The steps and any description are KEGG's general ones. This genome's genes are matched to them by orthology.
Class: Metabolism > Metabolism of cofactors and vitamins

[Reactions]
Nicotinate D-ribonucleotide <=> Deamino-NAD+. ATP + Nicotinate D-ribonucleotide <=> Diphosphate + Deamino-NAD+ (R03005, EC 2.7.7.18). Catalysed by nicotinate-nucleotide adenylyltransferase: IY72_14445, IY72_08800.
Deamino-NAD+ => NAD+. ATP + Deamino-NAD+ + Ammonia <=> AMP + Diphosphate + NAD+ (R00189, EC 6.3.1.5). Catalysed by NAD+ synthase: IY72_04780.
Succinate semialdehyde => Succinate. Succinate semialdehyde + NAD+ + H2O <=> Succinate + NADH + H+ (R00713, EC 1.2.1.16). Catalysed by succinate-semialdehyde dehydrogenase / glutarate-semialdehyde dehydrogenase: IY72_07510, IY72_12605, IY72_16370, gabD (IY72_07865).
Succinate semialdehyde => Succinate. Succinate semialdehyde + NADP+ + H2O <=> Succinate + NADPH + H+ (R00714, EC 1.2.1.16, 1.2.1.79). Catalysed by succinate-semialdehyde dehydrogenase / glutarate-semialdehyde dehydrogenase: IY72_07510, IY72_12605, IY72_16370, gabD.
Nicotinate D-ribonucleotide <=> Nicotinate. Nicotinate D-ribonucleotide + Diphosphate + ADP + Orthophosphate <=> Nicotinate + 5-Phospho-alpha-D-ribose 1-diphosphate + ATP + H2O + H+ (R01724, EC 6.3.4.21). Catalysed by nicotinate phosphoribosyltransferase: IY72_00425.
Nicotinate D-ribonucleotide => Nicotinate D-ribonucleoside. Nicotinate D-ribonucleotide + H2O <=> Nicotinate D-ribonucleoside + Orthophosphate (R03346, EC 3.1.3.5). Catalysed by 5'/3'-nucleotidase: IY72_04145.
Deamino-NAD+ => Nicotinate D-ribonucleotide. Deamino-NAD+ + H2O <=> AMP + Nicotinate D-ribonucleotide (R03004, EC 3.6.1.22, 3.6.1.9). Catalysed by NAD+ diphosphatase: IY72_00065; nucleoside triphosphate diphosphatase: IY72_05040.
Nicotinamide => Nicotinate. Nicotinamide + H2O <=> Nicotinate + Ammonia (R01268, EC 3.5.1.19). Catalysed by nicotinamidase/pyrazinamidase: IY72_06950.
NAD+ => Nicotinamide D-ribonucleotide. NAD+ + H2O <=> AMP + Nicotinamide D-ribonucleotide (R00103, EC 3.6.1.22, 3.6.1.9). Catalysed by NAD+ diphosphatase: IY72_00065; nucleoside triphosphate diphosphatase: IY72_05040.
Nicotinamide D-ribonucleotide <=> NAD+. ATP + Nicotinamide D-ribonucleotide <=> Diphosphate + NAD+ (R00137, EC 2.7.7.18). Catalysed by nicotinate-nucleotide adenylyltransferase: IY72_14445, IY72_08800.
NAD+ => NADP+. ATP + NAD+ <=> ADP + NADP+ (R00104, EC 2.7.1.23). Catalysed by NAD+ kinase: IY72_04400.
NAD+ <=> NADP+. NADPH + NAD+ + H+ <=> NADP+ + NADH + H+ (R13176, EC 7.1.1.1). Catalysed by proton-translocating NAD(P)+ transhydrogenase subunit alpha: IY72_15805, IY72_15810; proton-translocating NAD(P)+ transhydrogenase subunit beta: IY72_15800.
Nicotinamide D-ribonucleotide => Nicotinate D-ribonucleotide. Nicotinamide D-ribonucleotide + H2O <=> Nicotinate D-ribonucleotide + Ammonia (R02322, EC 3.5.1.42). Catalysed by nicotinamide-nucleotide amidase: IY72_05315.
Nicotinamide D-ribonucleotide => Nicotinamide-beta-riboside. Nicotinamide D-ribonucleotide + H2O <=> Nicotinamide-beta-riboside + Orthophosphate (R02323, EC 3.1.3.5). Catalysed by 5'/3'-nucleotidase: IY72_04145.
